Organism: Rattus norvegicus
Category: Metabolic

## Summary
A triglyceride (TG, triacylglycerol, TAG, or triacylglyceride) is an ester derived from glycerol and three fatty acids. Triglycerides are the main constituents of body fat in humans and other animals, as well as vegetable fat. They are also present in the blood to enable the bidirectional transference of adipose fat and blood glucose from the liver, and are a major component of human skin oils (Wikipedia). De novo biosynthesis of triglycerides is also known as the phosphatidic acid pathway, and it is mainly associated with the liver and adipose tissue. All membrane-localized enzymes are coloured dark green in the image. First, dihydroxyacetone phosphate (or glycerone phosphate) from glycolysis is used by the cytosolic enzyme glycerol-3-phosphate dehydrogenase [NAD(+)] to synthesize sn-glycerol 3-phosphate. Second, the mitochondrial outer membrane enzyme glycerol-3-phosphate acyltransferase esterifies an acyl-group to the sn-1 position of sn-glycerol 3-phosphate to form 1-acyl-sn-glycerol 3-phosphate (lysophosphatidic acid or LPA). The next three steps are localized to the endoplasmic reticulum membrane. The enzyme 1-acyl-sn-glycerol-3-phosphate acyltransferase converts LPA into phosphatidic acid (1,2-diacyl-sn-glycerol 3-phosphate) by esterifying an acyl-group to the sn-2 position of the glycerol backbone. Next, magnesium-dependent phosphatidate phosphatase catalyzes the conversion of phosphatidic acid into diacylglycerol. Last, the enzyme diacylglycerol O-acyltransferase synthesizes triacylglycerol from diacylglycerol and a fatty acyl-CoA.

## Proteins
Glycerol-3-phosphate dehydrogenase [NAD(+)] (Gpd1l, D3ZAP9); Glycerol-3-phosphate acyltransferase 2, mitochondrial (Gpat2, D3ZI76); 1-acylglycerol-3-phosphate O-acyltransferase 1; Lipin 2; Diacylglycerol O-acyltransferase 1 (Dgat1, Q9ERM3)

## Metabolites
Coenzyme A; DG(15:0/22:0/0:0); Dihydroxyacetone phosphate; Docosanoyl-CoA; Glycerol 3-phosphate; Hydrogen Ion; LPA(15:0/0:0); NAD; NADH; Osbondoyl-CoA; PA(15:0/22:0); Pentadecanoyl-CoA; Phosphate; TG(15:0/22:0/22:5(4Z,7Z,10Z,13Z,16Z)); Water

## Reactions and transport
1. NADH + Dihydroxyacetone phosphate + Hydrogen Ion => NAD + Glycerol 3-phosphate; catalyst: Glycerol-3-phosphate dehydrogenase [NAD(+)], cytoplasmic (Gpd1l)
2. Pentadecanoyl-CoA + Glycerol 3-phosphate => Coenzyme A + LPA(15:0/0:0); catalyst: Glycerol-3-phosphate acyltransferase 2, mitochondrial (Gpat2)
3. Transport: LPA(15:0/0:0) [Mitochondrial Outer Membrane] => LPA(15:0/0:0) [Endoplasmic Reticulum Membrane]
4. Docosanoyl-CoA + LPA(15:0/0:0) => Coenzyme A + PA(15:0/22:0); catalyst: 1-acylglycerol-3-phosphate O-acyltransferase 1
5. PA(15:0/22:0) + Water => DG(15:0/22:0/0:0) + Phosphate; catalyst: Lipin 2
6. DG(15:0/22:0/0:0) + Osbondoyl-CoA => Coenzyme A + TG(15:0/22:0/22:5(4Z,7Z,10Z,13Z,16Z)); catalyst: Diacylglycerol O-acyltransferase (Dgat1)

## Linked pathways
Glycolysis via Dihydroxyacetone phosphate

Pathway: De Novo Triacylglycerol Biosynthesis TG(15:0/22:0/22:5(4Z,7Z,10Z,13Z,16Z)) (SMP0089093, PW090112)